One subsystem of Generated by homology with MetaCyc database (JunGeng/Microbiota-D3), a genome-scale metabolic model of Fusobacterium mortiferum ATCC 9817: 3 reactions and 3 genes.

reaction | equation | compartment | EC | gene rule | PMID
UDP-acetamido-4-amino-6-deoxygalactopyranose transferase;undecaprenyl-phosphate 2-acetamido-4-amino-2,4,6-trideoxy-alpha-D-galactose phosphotransferase | UDP-2-acetamido-4-amino-2,4,6-trideoxy-alpha-D-galactose + di-trans,octa-cis-undecaprenyl phosphate → 2-acetamido-4-amino-2,4,6-trideoxy-alpha-D-galactosyl-diphospho-ditrans,octacis-undecaprenol + UMP | system | - | C4N19_RS03010 | 23458065
UDP-acetamido-4-amino-6-deoxygalactopyranose transaminase;UDP-2-acetamido-2,6-dideoxy-alpha-D-xylo-hex-4-ulose aminotransferase | 2-oxoglutarate + UDP-2-acetamido-4-amino-2,4,6-trideoxy-alpha-D-galactose ⇌ UDP-2-acetamido-2,6-dideoxy-alpha-D-xylo-hex-4-ulose + L-glutamate | system | 2.6.1.92 | C4N19_RS03015 | 23458065
UDP-N-acetylglucosamine 4,6-dehydratase (configuration-retaining);UDP-N-acetylglucosamine C-6 dehydratase | UDP-N-acetyl-alpha-D-glucosamine → UDP-2-acetamido-2,6-dideoxy-alpha-D-xylo-hex-4-ulose + H2O | system | 4.2.1.135 | C4N19_RS03005 | 6286454, 16286454, 21506607

Subsystem: 2-acetamido-4-amino-2,4,6-trideoxy-alpha-D-galactosyl-diphospho-ditrans,octacis-undecaprenol biosynthesis